Biosynthesis of cofactors - Flavobacterium columnare (part 1 of 2)
KEGG pathway fco01240
Organism: Flavobacterium columnare (Prokaryotes > Bacteria > Bacteroidota > Flavobacterium)
Projected from a reference pathway through KEGG orthologs, so not all of it need apply to this organism.
Class: Pathway map

[Heme biosynthesis, plants and bacteria, glutamate => heme (module M00121, complete in this genome)]
Step 1: L-Glutamate => L-Glutamyl-tRNA(Glu). tRNA(Glu) + L-Glutamate + ATP <=> L-Glutamyl-tRNA(Glu) + Diphosphate + AMP (R05578, EC 6.1.1.17). Catalysed by glutamyl-tRNA synthetase: gltX (FCOL_08800).
Step 2: L-Glutamyl-tRNA(Glu) => (S)-4-Amino-5-oxopentanoate. L-Glutamyl-tRNA(Glu) + NADPH + H+ <=> (S)-4-Amino-5-oxopentanoate + tRNA(Glu) + NADP+ (R04109, EC 1.2.1.70). Catalysed by glutamyl-tRNA reductase: FCOL_09425.
Step 3: (S)-4-Amino-5-oxopentanoate => 5-Aminolevulinate. 5-Aminolevulinate <=> (S)-4-Amino-5-oxopentanoate (R02272, EC 5.4.3.8). Catalysed by glutamate-1-semialdehyde 2,1-aminomutase: FCOL_10615.
Step 4: 5-Aminolevulinate => Porphobilinogen. 2 5-Aminolevulinate <=> Porphobilinogen + 2 H2O (R00036, EC 4.2.1.24). Catalysed by porphobilinogen synthase: FCOL_09390.
Step 5: Porphobilinogen => Hydroxymethylbilane. 4 Porphobilinogen + H2O <=> Hydroxymethylbilane + 4 Ammonia (R00084, EC 2.5.1.61). Catalysed by hydroxymethylbilane synthase: FCOL_09420.
Step 6: Hydroxymethylbilane => Uroporphyrinogen III. Hydroxymethylbilane <=> Uroporphyrinogen III + H2O (R03165, EC 4.2.1.75). Catalysed by uroporphyrinogen-III synthase: FCOL_09415, FCOL_13470.
Step 7: Uroporphyrinogen III => Coproporphyrinogen III. Uroporphyrinogen III <=> Coproporphyrinogen III + 4 CO2 (R03197, EC 4.1.1.37). Catalysed by uroporphyrinogen decarboxylase: FCOL_09410.
Step 8: Coproporphyrinogen III => Protoporphyrinogen IX. Coproporphyrinogen III + Oxygen <=> Protoporphyrinogen IX + 2 CO2 + 2 H2O (R03220, EC 1.3.3.3). Catalysed by coproporphyrinogen III oxidase: FCOL_09400. Alternatively: Coproporphyrinogen III + 2 S-Adenosyl-L-methionine <=> Protoporphyrinogen IX + 2 CO2 + 2 L-Methionine + 2 5'-Deoxyadenosine (R06895, EC 1.3.98.3). Catalysed by oxygen-independent coproporphyrinogen III oxidase: FCOL_01175.
Step 9: Protoporphyrinogen IX => Protoporphyrin. Protoporphyrinogen IX + 3 Acceptor <=> Protoporphyrin + 3 Reduced acceptor (R12605, EC 1.3.99.-). Catalysed by protoporphyrinogen IX oxidase: FCOL_09440.
Step 10: Protoporphyrin => Heme. Protoporphyrin + Fe2+ <=> Heme + 2 H+ (R00310, EC 4.98.1.1). Catalysed by protoporphyrin/coproporphyrin ferrochelatase: FCOL_09435.

[Cobalamin biosynthesis, cobyrinate a,c-diamide => cobalamin (module M00122, complete in this genome)]
Step 1: Cob(II)yrinate a,c diamide => Adenosyl cobyrinate a,c diamide. 2 ATP + 2 Cob(II)yrinate a,c diamide + [Reduced NADPH---hemoprotein reductase] <=> 2 Triphosphate + 2 Adenosyl cobyrinate a,c diamide + [Oxidized NADPH---hemoprotein reductase] (R12184, EC 2.5.1.17). Catalysed by cob(I)alamin adenosyltransferase: FCOL_02390, FCOL_12150.
Step 2: Adenosyl cobyrinate a,c diamide => Adenosyl cobyrinate hexaamide. Adenosyl cobyrinate a,c diamide + 4 L-Glutamine + 4 ATP + 4 H2O <=> Adenosyl cobyrinate hexaamide + 4 L-Glutamate + 4 Orthophosphate + 4 ADP (R05225, EC 6.3.5.10). Catalysed by adenosylcobyric acid synthase: FCOL_02475.
Step 3: Adenosyl cobyrinate hexaamide => Adenosyl cobinamide. ATP + Adenosyl cobyrinate hexaamide + (R)-1-Aminopropan-2-ol <=> ADP + Orthophosphate + Adenosyl cobinamide (R07302, EC 6.3.1.10). Catalysed by adenosylcobinamide-phosphate synthase: FCOL_02465.
Step 4: Adenosyl cobinamide => Adenosyl cobinamide phosphate. Adenosyl cobinamide + ATP <=> Adenosyl cobinamide phosphate + ADP (R05221, EC 2.7.1.156). Catalysed by adenosylcobinamide kinase / adenosylcobinamide-phosphate guanylyltransferase: FCOL_05070. Alternatively: Adenosyl cobinamide + GTP <=> Adenosyl cobinamide phosphate + GDP (R06558, EC 2.7.1.156). Catalysed by adenosylcobinamide kinase / adenosylcobinamide-phosphate guanylyltransferase: FCOL_05070.
Alternative to steps 3-4: Adenosyl cobyrinate hexaamide => Adenosyl cobinamide phosphate. Adenosyl cobyrinate hexaamide + D-1-Aminopropan-2-ol O-phosphate + ATP <=> Adenosyl cobinamide phosphate + ADP + Orthophosphate (R06529, EC 6.3.1.10). Catalysed by adenosylcobinamide-phosphate synthase: FCOL_02465.
Step 5: Adenosyl cobinamide phosphate => Adenosine-GDP-cobinamide. Adenosyl cobinamide phosphate + GTP <=> Adenosine-GDP-cobinamide + Diphosphate (R05222, EC 2.7.7.62). Catalysed by adenosylcobinamide kinase / adenosylcobinamide-phosphate guanylyltransferase: FCOL_05070.
Step 6: New starting compound: Dimethylbenzimidazole => N1-(5-Phospho-alpha-D-ribosyl)-5,6-dimethylbenzimidazole. Nicotinate D-ribonucleotide + Dimethylbenzimidazole <=> Nicotinate + N1-(5-Phospho-alpha-D-ribosyl)-5,6-dimethylbenzimidazole + H+ (R04148, EC 2.4.2.21). Catalysed by nicotinate-nucleotide--dimethylbenzimidazole phosphoribosyltransferase: FCOL_05060.
Step 7: N1-(5-Phospho-alpha-D-ribosyl)-5,6-dimethylbenzimidazole => alpha-Ribazole. N1-(5-Phospho-alpha-D-ribosyl)-5,6-dimethylbenzimidazole + H2O <=> alpha-Ribazole + Orthophosphate (R04594, EC 3.1.3.73). Catalysed by alpha-ribazole phosphatase: FCOL_05050.
Step 8: Adenosine-GDP-cobinamide + alpha-Ribazole => Cobamide coenzyme. Cobamide coenzyme + GMP <=> Adenosine-GDP-cobinamide + alpha-Ribazole (R05223, EC 2.7.8.26). Catalysed by adenosylcobinamide-GDP ribazoletransferase: FCOL_05055.

[Pyrimidine ribonucleotide biosynthesis, UMP => UDP/UTP,CDP/CTP (module M00052, complete in this genome)]
Step 1: UMP <=> UDP. ATP + UMP <=> ADP + UDP (R00158, EC 2.7.4.22). Catalysed by uridylate kinase: pyrH (FCOL_03155).
Step 2: UDP <=> UTP. ATP + UDP <=> ADP + UTP (R00156, EC 2.7.4.6). Catalysed by nucleoside-diphosphate kinase: FCOL_07320.
Step 3: UTP => CTP. ATP + UTP + Ammonia <=> ADP + Orthophosphate + CTP (R00571, EC 6.3.4.2). Catalysed by CTP synthase: pyrG (FCOL_02925). Alternatively: ATP + UTP + L-Glutamine + H2O <=> ADP + Orthophosphate + CTP + L-Glutamate (R00573, EC 6.3.4.2). Catalysed by CTP synthase: pyrG.
Step 4: CTP <=> CDP. ATP + CDP <=> ADP + CTP (R00570, EC 2.7.4.6). Catalysed by nucleoside-diphosphate kinase: FCOL_07320.

[NAD biosynthesis, aspartate => quinolinate => NAD (module M00115, complete in this genome)]
Step 1: L-Aspartate => Iminoaspartate. L-Aspartate + Oxygen <=> Iminoaspartate + Hydrogen peroxide (R00481, EC 1.4.3.16). Catalysed by L-aspartate oxidase: FCOL_07640.
Step 2: Iminoaspartate => Quinolinate. Quinolinate + 2 H2O + Orthophosphate <=> Iminoaspartate + Glycerone phosphate (R04292, EC 2.5.1.72). Catalysed by quinolinate synthase: FCOL_07635.
Step 3: Quinolinate => Nicotinate D-ribonucleotide. Nicotinate D-ribonucleotide + Diphosphate + CO2 <=> Quinolinate + 5-Phospho-alpha-D-ribose 1-diphosphate (R03348, EC 2.4.2.19). Catalysed by nicotinate-nucleotide pyrophosphorylase (carboxylating): FCOL_01290.
Step 4: Nicotinate D-ribonucleotide => Deamino-NAD+. ATP + Nicotinate D-ribonucleotide <=> Diphosphate + Deamino-NAD+ (R03005, EC 2.7.7.18). Catalysed by nicotinate-nucleotide adenylyltransferase: nadD (FCOL_12925).
Step 5: Deamino-NAD+ => NAD+. ATP + Deamino-NAD+ + Ammonia <=> AMP + Diphosphate + NAD+ (R00189, EC 6.3.1.5). Catalysed by NAD+ synthase: FCOL_03915.

[Coenzyme A biosynthesis, pantothenate => CoA (module M00120, complete in this genome)]
Step 1: Pantothenate => D-4'-Phosphopantothenate. ATP + Pantothenate <=> ADP + D-4'-Phosphopantothenate (R03018, EC 2.7.1.33). Catalysed by type III pantothenate kinase: FCOL_04390.
Step 2: D-4'-Phosphopantothenate => (R)-4'-Phosphopantothenoyl-L-cysteine. CTP + D-4'-Phosphopantothenate + L-Cysteine <=> CMP + Diphosphate + (R)-4'-Phosphopantothenoyl-L-cysteine (R04231, EC 6.3.2.5). Catalysed by phosphopantothenoylcysteine decarboxylase / phosphopantothenate---cysteine ligase: FCOL_07090.
Step 3: (R)-4'-Phosphopantothenoyl-L-cysteine => Pantetheine 4'-phosphate. (R)-4'-Phosphopantothenoyl-L-cysteine <=> Pantetheine 4'-phosphate + CO2 (R03269, EC 4.1.1.36). Catalysed by phosphopantothenoylcysteine decarboxylase / phosphopantothenate---cysteine ligase: FCOL_07090.
Step 4: Pantetheine 4'-phosphate => Dephospho-CoA. ATP + Pantetheine 4'-phosphate <=> Diphosphate + Dephospho-CoA (R03035, EC 2.7.7.3). Catalysed by pantetheine-phosphate adenylyltransferase: coaD (FCOL_06900).
Step 5: Dephospho-CoA => CoA. ATP + Dephospho-CoA <=> ADP + CoA (R00130, EC 2.7.1.24). Catalysed by dephospho-CoA kinase: FCOL_07060.

[Biotin biosynthesis, pimeloyl-ACP/CoA => biotin (module M00123, complete in this genome)]
Step 1: Pimeloyl-[acyl-carrier protein] => 8-Amino-7-oxononanoate. Pimeloyl-[acyl-carrier protein] + L-Alanine <=> 8-Amino-7-oxononanoate + Acyl-carrier protein + CO2 (R10124, EC 2.3.1.47). Catalysed by 8-amino-7-oxononanoate synthase: FCOL_12880.
Step 2: New starting compound: Pimeloyl-CoA => 8-Amino-7-oxononanoate. Pimeloyl-CoA + L-Alanine <=> 8-Amino-7-oxononanoate + CoA + CO2 (R03210, EC 2.3.1.47). Catalysed by 8-amino-7-oxononanoate synthase: FCOL_12880.
Step 3: 8-Amino-7-oxononanoate => 7,8-Diaminononanoate. S-Adenosyl-L-methionine + 8-Amino-7-oxononanoate <=> S-Adenosyl-4-methylthio-2-oxobutanoate + 7,8-Diaminononanoate (R03231, EC 2.6.1.62). Catalysed by adenosylmethionine---8-amino-7-oxononanoate aminotransferase: FCOL_13315.
Step 4: 7,8-Diaminononanoate => Dethiobiotin. ATP + 7,8-Diaminononanoate + CO2 <=> ADP + Orthophosphate + Dethiobiotin (R03182, EC 6.3.3.3). Catalysed by dethiobiotin synthetase: FCOL_13310.
Step 5: Dethiobiotin => Biotin. Dethiobiotin + Sulfur donor + 2 S-Adenosyl-L-methionine + 2 e- + 2 H+ <=> Biotin + 2 L-Methionine + 2 5'-Deoxyadenosine (R01078, EC 2.8.1.6). Catalysed by biotin synthase: FCOL_10110.

[Adenine ribonucleotide biosynthesis, IMP => ADP,ATP (module M00049, complete in this genome)]
Step 1: IMP => N6-(1,2-Dicarboxyethyl)-AMP. GTP + IMP + L-Aspartate <=> GDP + Orthophosphate + N6-(1,2-Dicarboxyethyl)-AMP (R01135, EC 6.3.4.4). Catalysed by adenylosuccinate synthase: FCOL_03885.
Step 2: N6-(1,2-Dicarboxyethyl)-AMP => AMP. N6-(1,2-Dicarboxyethyl)-AMP <=> Fumarate + AMP (R01083, EC 4.3.2.2). Catalysed by adenylosuccinate lyase: FCOL_00830.
Step 3: AMP => ADP. ATP + AMP <=> 2 ADP (R00127, EC 2.7.4.3). Catalysed by adenylate kinase: FCOL_11295.
Step 4: ADP => ATP. ATP + NDP <=> ADP + Nucleoside triphosphate (R00331, EC 2.7.4.6). Catalysed by nucleoside-diphosphate kinase: FCOL_07320.

[Lipoic acid biosynthesis, plants and bacteria, octanoyl-ACP => dihydrolipoyl-E2/H (module M00881, complete in this genome)]
Step 1: Octanoyl-[acp] => [Lipoyl-carrier protein E2]-N6-octanoyl-L-lysine. Octanoyl-[acp] + Lipoyl-carrier protein E2 <=> [Lipoyl-carrier protein E2]-N6-octanoyl-L-lysine + Acyl-carrier protein (R12427, EC 2.3.1.181). Catalysed by lipoyl(octanoyl) transferase: FCOL_10510.
Step 2: [Lipoyl-carrier protein E2]-N6-octanoyl-L-lysine => Enzyme N6-(dihydrolipoyl)lysine. [Lipoyl-carrier protein E2]-N6-octanoyl-L-lysine + [Fe-S] cluster scaffold protein carrying a [4Fe-4S]2+ cluster + 2 S-Adenosyl-L-methionine + 2 Reduced [2Fe-2S] ferredoxin + 8 H+ <=> Enzyme N6-(dihydrolipoyl)lysine + [Fe-S] cluster scaffold protein + 2 Hydrogen sulfide + 4 Fe2+ + 2 L-Methionine + 2 5'-Deoxyadenosine + 2 Oxidized [2Fe-2S] ferredoxin (R12423, EC 2.8.1.8). Catalysed by lipoyl synthase: FCOL_01075.
Step 3: From the substrate of step 1: Octanoyl-[acp] => [Glycine cleavage system H]-N6-octanoyl-L-lysine. Octanoyl-[acp] + Glycine cleavage system H <=> [Glycine cleavage system H]-N6-octanoyl-L-lysine + Acyl-carrier protein (R12428, EC 2.3.1.181). Catalysed by lipoyl(octanoyl) transferase: FCOL_10510.
Step 4: [Glycine cleavage system H]-N6-octanoyl-L-lysine => Dihydrolipoylprotein. [Glycine cleavage system H]-N6-octanoyl-L-lysine + [Fe-S] cluster scaffold protein carrying a [4Fe-4S]2+ cluster + 2 S-Adenosyl-L-methionine + 2 Reduced [2Fe-2S] ferredoxin + 8 H+ <=> Dihydrolipoylprotein + [Fe-S] cluster scaffold protein + 2 Hydrogen sulfide + 4 Fe2+ + 2 L-Methionine + 2 5'-Deoxyadenosine + 2 Oxidized [2Fe-2S] ferredoxin (R12424, EC 2.8.1.8). Catalysed by lipoyl synthase: FCOL_01075.

[Riboflavin biosynthesis, plants and bacteria, GTP => riboflavin/FMN/FAD (module M00125, partly present)]
Step 1: GTP => 2,5-Diamino-6-(5-phospho-D-ribosylamino)pyrimidin-4(3H)-one. GTP + 4 H2O <=> Formate + 2,5-Diamino-6-(5-phospho-D-ribosylamino)pyrimidin-4(3H)-one + 2 Orthophosphate (R00425, EC 3.5.4.25). Catalysed by 3,4-dihydroxy 2-butanone 4-phosphate synthase / GTP cyclohydrolase II: FCOL_02655.
Step 2: 2,5-Diamino-6-(5-phospho-D-ribosylamino)pyrimidin-4(3H)-one => 5-Amino-6-(5'-phosphoribosylamino)uracil. 2,5-Diamino-6-(5-phospho-D-ribosylamino)pyrimidin-4(3H)-one + H2O <=> 5-Amino-6-(5'-phosphoribosylamino)uracil + Ammonia (R03459, EC 3.5.4.26). Catalysed by diaminohydroxyphosphoribosylaminopyrimidine deaminase / 5-amino-6-(5-phosphoribosylamino)uracil reductase: FCOL_04775.
Step 3: 5-Amino-6-(5'-phosphoribosylamino)uracil => 5-Amino-6-(5'-phospho-D-ribitylamino)uracil. 5-Amino-6-(5'-phospho-D-ribitylamino)uracil + NADP+ <=> 5-Amino-6-(5'-phosphoribosylamino)uracil + NADPH + H+ (R03458, EC 1.1.1.193). Catalysed by diaminohydroxyphosphoribosylaminopyrimidine deaminase / 5-amino-6-(5-phosphoribosylamino)uracil reductase: FCOL_04775.
Step 4: 5-Amino-6-(5'-phospho-D-ribitylamino)uracil => 5-Amino-6-(1-D-ribitylamino)uracil. Reaction R07280. No gene is listed for this step.
Step 5: New starting compound: D-Ribulose 5-phosphate => L-3,4-Dihydroxybutan-2-one 4-phosphate. D-Ribulose 5-phosphate <=> L-3,4-Dihydroxybutan-2-one 4-phosphate + Formate (R07281, EC 4.1.99.12). Catalysed by 3,4-dihydroxy 2-butanone 4-phosphate synthase / GTP cyclohydrolase II: FCOL_02655.
Step 6: 5-Amino-6-(1-D-ribitylamino)uracil + L-3,4-Dihydroxybutan-2-one 4-phosphate => 6,7-Dimethyl-8-(D-ribityl)lumazine. 5-Amino-6-(1-D-ribitylamino)uracil + L-3,4-Dihydroxybutan-2-one 4-phosphate <=> 6,7-Dimethyl-8-(D-ribityl)lumazine + 2 H2O + Orthophosphate (R04457, EC 2.5.1.78). Catalysed by 6,7-dimethyl-8-ribityllumazine synthase: ribH (FCOL_12275).
Step 7: 6,7-Dimethyl-8-(D-ribityl)lumazine => Riboflavin. 2 6,7-Dimethyl-8-(D-ribityl)lumazine <=> Riboflavin + 5-Amino-6-(1-D-ribitylamino)uracil (R00066, EC 2.5.1.9). Catalysed by riboflavin synthase: FCOL_08130.
Step 8: Riboflavin => FMN. ATP + Riboflavin <=> ADP + FMN (R00549, EC 2.7.1.26). Catalysed by riboflavin kinase / FMN adenylyltransferase: FCOL_10095.
Step 9: FMN => FAD. ATP + FMN <=> Diphosphate + FAD (R00161, EC 2.7.7.2). Catalysed by riboflavin kinase / FMN adenylyltransferase: FCOL_10095.

[Tetrahydrofolate biosynthesis, GTP => THF (module M00126, partly present)]
Step 1: GTP => Formamidopyrimidine nucleoside triphosphate. GTP + H2O <=> Formamidopyrimidine nucleoside triphosphate (R00428, EC 3.5.4.16). Catalysed by GTP cyclohydrolase IA: FCOL_01505.
Step 2: Formamidopyrimidine nucleoside triphosphate => 2,5-Diaminopyrimidine nucleoside triphosphate. Formamidopyrimidine nucleoside triphosphate + H2O <=> 2,5-Diaminopyrimidine nucleoside triphosphate + Formate (R05046, EC 3.5.4.16). Catalysed by GTP cyclohydrolase IA: FCOL_01505.
Step 3: 2,5-Diaminopyrimidine nucleoside triphosphate <=> 2,5-Diamino-6-(5'-triphosphoryl-3',4'-trihydroxy-2'-oxopentyl)-amino-4-oxopyrimidine (R05048, EC 3.5.4.16). Catalysed by GTP cyclohydrolase IA: FCOL_01505.
Step 4: 2,5-Diamino-6-(5'-triphosphoryl-3',4'-trihydroxy-2'-oxopentyl)-amino-4-oxopyrimidine => 7,8-Dihydroneopterin 3'-triphosphate. 7,8-Dihydroneopterin 3'-triphosphate + H2O <=> 2,5-Diamino-6-(5'-triphosphoryl-3',4'-trihydroxy-2'-oxopentyl)-amino-4-oxopyrimidine (R04639, EC 3.5.4.16). Catalysed by GTP cyclohydrolase IA: FCOL_01505.
Step 5: 7,8-Dihydroneopterin 3'-triphosphate => Dihydroneopterin phosphate. Reaction R04638. No gene is listed for this step.
Step 6: Dihydroneopterin phosphate => 7,8-Dihydroneopterin. Reaction R04621. No gene is listed for this step.
Alternative to steps 5-6: 7,8-Dihydroneopterin 3'-triphosphate => 7,8-Dihydroneopterin. 7,8-Dihydroneopterin 3'-triphosphate + 3 H2O <=> 7,8-Dihydroneopterin + 3 Orthophosphate (R04620, EC 3.1.3.1). Catalysed by alkaline phosphatase D: FCOL_09605.
Step 7: 7,8-Dihydroneopterin => 6-(Hydroxymethyl)-7,8-dihydropterin. 7,8-Dihydroneopterin <=> Glycolaldehyde + 6-(Hydroxymethyl)-7,8-dihydropterin (R03504, EC 4.1.2.25). Catalysed by 7,8-dihydroneopterin aldolase/epimerase/oxygenase: FCOL_08775.
Step 8: 6-(Hydroxymethyl)-7,8-dihydropterin => 6-Hydroxymethyl-7,8-dihydropterin diphosphate. Reaction R03503. No gene is listed for this step.
Step 9: From the product of step 7: 6-(Hydroxymethyl)-7,8-dihydropterin => Dihydropteroate. 6-(Hydroxymethyl)-7,8-dihydropterin + 4-Aminobenzoate <=> Dihydropteroate + H2O (R03066, EC 2.5.1.15). Catalysed by dihydropteroate synthase: FCOL_07515.
Step 10: From the product of step 8: 6-Hydroxymethyl-7,8-dihydropterin diphosphate => Dihydropteroate. 6-Hydroxymethyl-7,8-dihydropterin diphosphate + 4-Aminobenzoate <=> Diphosphate + Dihydropteroate (R03067, EC 2.5.1.15). Catalysed by dihydropteroate synthase: FCOL_07515.
Step 11: Dihydropteroate => Dihydrofolate. ATP + Dihydropteroate + L-Glutamate <=> ADP + Orthophosphate + Dihydrofolate (R02237, EC 6.3.2.12, 6.3.2.17). Catalysed by dihydrofolate synthase / folylpolyglutamate synthase: FCOL_02355.
Step 12: Dihydrofolate <=> Tetrahydrofolate. Tetrahydrofolate + NAD+ <=> Dihydrofolate + NADH + H+ (R00936, EC 1.5.1.3). Catalysed by dihydrofolate reductase: FCOL_04070. Alternatively: Tetrahydrofolate + NADP+ <=> Dihydrofolate + NADPH + H+ (R00939, EC 1.5.1.3). Catalysed by dihydrofolate reductase: FCOL_04070.

[Menaquinone biosynthesis, chorismate (+ polyprenyl-PP) => menaquinol (module M00116, partly present)]
Step 1: Chorismate <=> Isochorismate. Reaction R01717. No gene is listed for this step.
Step 2: Isochorismate => 2-Succinyl-5-enolpyruvyl-6-hydroxy-3-cyclohexene-1-carboxylate. Isochorismate + 2-Oxoglutarate <=> 2-Succinyl-5-enolpyruvyl-6-hydroxy-3-cyclohexene-1-carboxylate + CO2 (R08165, EC 2.2.1.9). Catalysed by 2-succinyl-5-enolpyruvyl-6-hydroxy-3-cyclohexene-1-carboxylate synthase: FCOL_07285.
Step 3: 2-Succinyl-5-enolpyruvyl-6-hydroxy-3-cyclohexene-1-carboxylate => (1R,6R)-6-Hydroxy-2-succinylcyclohexa-2,4-diene-1-carboxylate. Reaction R08166. No gene is listed for this step.
Step 4: (1R,6R)-6-Hydroxy-2-succinylcyclohexa-2,4-diene-1-carboxylate => 2-Succinylbenzoate. 2-Succinylbenzoate + H2O <=> (1R,6R)-6-Hydroxy-2-succinylcyclohexa-2,4-diene-1-carboxylate (R04031, EC 4.2.1.113). Catalysed by o-succinylbenzoate synthase: FCOL_02255.
Step 5: 2-Succinylbenzoate => 2-Succinylbenzoyl-CoA. ATP + 2-Succinylbenzoate + CoA <=> AMP + Diphosphate + 2-Succinylbenzoyl-CoA (R04030, EC 6.2.1.26). Catalysed by o-succinylbenzoate---CoA ligase: FCOL_06740.
Step 6: 2-Succinylbenzoyl-CoA => 1,4-Dihydroxy-2-naphthoyl-CoA. 2-Succinylbenzoyl-CoA <=> 1,4-Dihydroxy-2-naphthoyl-CoA + H2O (R07263, EC 4.1.3.36). Catalysed by naphthoate synthase: FCOL_02275.
Step 7: 1,4-Dihydroxy-2-naphthoyl-CoA => 1,4-Dihydroxy-2-naphthoate. 1,4-Dihydroxy-2-naphthoyl-CoA + H2O <=> 1,4-Dihydroxy-2-naphthoate + CoA (R07262, EC 3.1.2.28). Catalysed by 1,4-dihydroxy-2-naphthoyl-CoA hydrolase: FCOL_01120.
Step 8: 1,4-Dihydroxy-2-naphthoate + all-trans-Polyprenyl diphosphate => Demethylmenaquinol. all-trans-Polyprenyl diphosphate + 1,4-Dihydroxy-2-naphthoate <=> Demethylmenaquinol + Diphosphate + CO2 (R10757, EC 2.5.1.74). Catalysed by 1,4-dihydroxy-2-naphthoate polyprenyltransferase: FCOL_02270.
Step 9: Demethylmenaquinol => Menaquinol. Demethylmenaquinol + S-Adenosyl-L-methionine <=> Menaquinol + S-Adenosyl-L-homocysteine (R09736, EC 2.1.1.163). Catalysed by demethylmenaquinone methyltransferase / 2-methoxy-6-polyprenyl-1,4-benzoquinol methylase: FCOL_04115.

[NAD biosynthesis, tryptophan => quinolinate => NAD (module M00912, partly present)]
Step 1: L-Tryptophan => L-Formylkynurenine. L-Tryptophan + Oxygen <=> L-Formylkynurenine (R00678, EC 1.13.11.11). Catalysed by tryptophan 2,3-dioxygenase: FCOL_09975.
Step 2: L-Formylkynurenine => L-Kynurenine. Reaction R01959. No gene is listed for this step.
Step 3: L-Kynurenine => 3-Hydroxy-L-kynurenine. L-Kynurenine + Oxygen + NADPH + H+ <=> 3-Hydroxy-L-kynurenine + NADP+ + H2O (R01960, EC 1.14.13.9). Catalysed by kynurenine 3-monooxygenase: FCOL_03450.
Step 4: 3-Hydroxy-L-kynurenine => 3-Hydroxyanthranilate. 3-Hydroxy-L-kynurenine + H2O <=> 3-Hydroxyanthranilate + L-Alanine (R02668, EC 3.7.1.3). Catalysed by kynureninase: FCOL_03430.
Step 5: 3-Hydroxyanthranilate => 2-Amino-3-carboxymuconate semialdehyde. 3-Hydroxyanthranilate + Oxygen <=> 2-Amino-3-carboxymuconate semialdehyde (R02665, EC 1.13.11.6). Catalysed by 3-hydroxyanthranilate 3,4-dioxygenase: FCOL_13115.
